Energy Production and Conversion in an organism or community that the file does not name
Subsystem of SRR9220508.asm1 (Gibbons-Lab/2021_microbiome_course_data), a genome-scale metabolic model of an organism or community that the file does not name. It holds 11 reactions and 9 genes.
The model file names no subsystems; reactions are grouped by the subsystem or pathway that their identifiers have in BiGG, VMH, KEGG or MetaCyc, so a group may be only a fragment of its pathway.

1. Salicin 6-phosphate glucohydrolase (6PHBG2)
   H2O + Salicin 6-phosphate ⇌ 2-(Hydroxymethyl)phenol + Beta D glucose 6 phosphate  (cytosol)
   Genes: k141_80_254

2. Acylphosphatase (2) (ACYP_3)
   Acetyl phosphate + H2O → Acetate + H+ + Phosphate  (cytosol)
   Genes: k141_103_47

3. Acetyl-CoA synthetase (ACS_1)
   Acetate + ATP + CoA → Acetyl-CoA + AMP + Diphosphate  (cytosol)
   Genes: k141_76_64

4. Isocitrate:NADP+ oxidoreductase (decarboxylating) (ICITRED)
   Isocitrate + NADP+ ⇌ H+ + NADPH + Oxalosuccinate  (cytosol)
   Genes: k141_90_110

5. Oxalosuccinate carboxy-lyase (2-oxoglutarate-forming) (OSUCCL)
   H+ + Oxalosuccinate → 2-Oxoglutarate + CO2  (cytosol)
   Genes: k141_90_110

6. Lactate-quinone oxidoreductase (L_LACD3_1)
   L-Lactate + Menaquinone 7 → Menaquinol 7 + Pyruvate  (cytosol)
   Genes: k141_111_42

7. Pyruvate:menaquinone oxidoreductase (POX3)
   H2O + Menaquinone 7 + Pyruvate → Acetate + CO2 + Menaquinol 7  (cytosol)
   Genes: k141_107_12

8. Malate dehydrogenase (menaquinone 7 as acceptor) (MDH3_1)
   L-Malate + Menaquinone 7 → Menaquinol 7 + Oxaloacetate  (cytosol)
   Genes: k141_111_42

9. Phosphofructokinase (s7p) (PFK_4)
   ATP + Sedoheptulose 7-phosphate → ADP + Sedoheptulose 1,7-bisphosphate + H+  (cytosol)
   Genes: k141_79_47

10. Glyceraldehyde-3-phosphate dehydrogenase (GAPD_1)
   Glyceraldehyde 3-phosphate + NAD+ + Phosphate → 3-Phospho-D-glyceroyl phosphate + NADH + H+  (cytosol)
   Genes: k141_144_32

11. Glyceraldehyde-3-phosphate dehydrogenase (NADP) (GAPDy)
   3-Phospho-D-glyceroyl phosphate + NADPH + H+ → Glyceraldehyde 3-phosphate + NADP+ + Phosphate  (cytosol)
   Genes: k141_80_226